One subsystem of agita_genomic (mishakula-group/Dechloromonas_agitata_GSM), a genome-scale metabolic model of an organism or community that the file does not name: 62 reactions and 12 genes.

1. (3R)-3-Hydroxybutanoyl-[acyl-carrier-protein] hydro-lyase, EC 4.2.1.59, 4.2.1.58, 4.2.1.60, 4.2.1.61
   (R)-3-Hydroxybutanoyl-[acyl-carrier protein]-c0 → H2O-c0 + But-2-enoyl-[acyl-carrier protein]-c0  (cytosol)
   Genes: NZ_KI912532_1_2838980_2838549

2. Butyryl-[acyl-carrier protein]:malonyl-CoA C-acyltransferase(decarboxylating, oxoacyl- and enoyl-reducing), EC 1.3.1.9
   H+-c0 + NADH-c0 + But-2-enoyl-[acyl-carrier protein]-c0 → NAD-c0 + Butyryl-ACP  (cytosol)
   Genes: NZ_KI912532_1_1936474_1935722 or NZ_KI912532_1_2278586_2280244 or NZ_KI912532_1_2784610_2785392 or NZ_KI912532_1_3248902_3250452 or NZ_KI912532_1_615450_613840

3. butyryl-[acyl-carrier protein]:malonyl-[acyl-carrier-protein] C-acyltransferase (decarboxylating), EC 2.3.1.179, 2.3.1.41
   H+-c0 + Butyryl-ACP + Malonyl-acyl-carrierprotein--c0 → CO2-c0 + 3-Oxohexanoyl-[acp]-c0 + ACP-c0  (cytosol)
   Genes: NZ_KI912532_1_2278586_2280244 or NZ_KI912532_1_2698540_2699496 or NZ_KI912532_1_2701574_2702806 or NZ_KI912532_1_3248902_3250452 or NZ_KI912532_1_615450_613840 or NZ_KI912532_1_937636_936392

4. (3R)-3-Hydroxyhexanoyl-[acyl-carrier-protein]:NADP+ oxidoreductase, EC 1.1.1.100
   NADP-c0 + D-3-Hydroxyhexanoyl-[acp]-c0 ⇌ H+-c0 + NADPH-c0 + 3-Oxohexanoyl-[acp]-c0  (cytosol)
   Genes: NZ_KI912532_1_1567951_1567211 or NZ_KI912532_1_2278586_2280244 or NZ_KI912532_1_2700445_2701182 or NZ_KI912532_1_3248902_3250452 or NZ_KI912532_1_615450_613840

5. Tetradecanoyl-[acyl-carrier protein]:malonyl-CoA C-acyltransferase(decarboxylating, oxoacyl- and enoyl-reducing), EC 1.3.1.9
   H+-c0 + NADH-c0 + (2E)-Tetradecenoyl-[acp]-c0 → NAD-c0 + Myristoyl-ACP  (cytosol)
   Genes: NZ_KI912532_1_1936474_1935722 or NZ_KI912532_1_2278586_2280244 or NZ_KI912532_1_2784610_2785392 or NZ_KI912532_1_3248902_3250452 or NZ_KI912532_1_615450_613840

6. Tetradecanoyl-[acyl-carrier protein]:malonyl-[acyl-carrier-protein] C-acyltransferase (decarboxylating), EC 2.3.1.179, 2.3.1.41
   H+-c0 + Myristoyl-ACP + Malonyl-acyl-carrierprotein--c0 → CO2-c0 + 3-oxohexadecanoyl-acp-c0 + ACP-c0  (cytosol)
   Genes: NZ_KI912532_1_2278586_2280244 or NZ_KI912532_1_2698540_2699496 or NZ_KI912532_1_2701574_2702806 or NZ_KI912532_1_3248902_3250452 or NZ_KI912532_1_615450_613840 or NZ_KI912532_1_937636_936392

7. (3R)-3-Hydroxypalmitoyl-[acyl-carrier-protein]:NADP+ oxidoreductase, EC 1.1.1.100
   NADP-c0 + R-3-hydroxypalmitoyl-acyl-carrierprotein--c0 ⇌ H+-c0 + NADPH-c0 + 3-oxohexadecanoyl-acp-c0  (cytosol)
   Genes: NZ_KI912532_1_1567951_1567211 or NZ_KI912532_1_2278586_2280244 or NZ_KI912532_1_2700445_2701182 or NZ_KI912532_1_3248902_3250452 or NZ_KI912532_1_615450_613840

8. Dodecanoyl-[acyl-carrier protein]:malonyl-CoA C-acyltransferase(decarboxylating, oxoacyl- and enoyl-reducing), EC 1.3.1.9
   H+-c0 + NADH-c0 + (2E)-Dodecenoyl-[acp]-c0 → NAD-c0 + Dodecanoyl-ACP  (cytosol)
   Genes: NZ_KI912532_1_1936474_1935722 or NZ_KI912532_1_2278586_2280244 or NZ_KI912532_1_2784610_2785392 or NZ_KI912532_1_3248902_3250452 or NZ_KI912532_1_615450_613840

9. dodecanoyl-[acyl-carrier-protein]:malonyl-[acyl-carrier-protein] C-acyltransferase (decarboxylating), EC 2.3.1.179, 2.3.1.41
   H+-c0 + Dodecanoyl-ACP + Malonyl-acyl-carrierprotein--c0 → CO2-c0 + 3-oxotetradecanoyl-acp-c0 + ACP-c0  (cytosol)
   Genes: NZ_KI912532_1_2278586_2280244 or NZ_KI912532_1_2698540_2699496 or NZ_KI912532_1_2701574_2702806 or NZ_KI912532_1_3248902_3250452 or NZ_KI912532_1_615450_613840 or NZ_KI912532_1_937636_936392

10. (3R)-3-Hydroxytetradecanoyl-[acyl-carrier-protein]:NADP+ oxidoreductase, EC 1.1.1.100
   NADP-c0 + (R)-3-Hydroxytetradecanoyl-[acyl-carrier-protein]-c0 ⇌ H+-c0 + NADPH-c0 + 3-oxotetradecanoyl-acp-c0  (cytosol)
   Genes: NZ_KI912532_1_1567951_1567211 or NZ_KI912532_1_2278586_2280244 or NZ_KI912532_1_2700445_2701182 or NZ_KI912532_1_3248902_3250452 or NZ_KI912532_1_615450_613840

11. Octanoyl-[acyl-carrier protein]:malonyl-CoA C-acyltransferase(decarboxylating, oxoacyl- and enoyl-reducing), EC 1.3.1.9
   H+-c0 + NADH-c0 + (2E)-Octenoyl-[acp]-c0 → NAD-c0 + Octanoyl-ACP  (cytosol)
   Genes: NZ_KI912532_1_1936474_1935722 or NZ_KI912532_1_2278586_2280244 or NZ_KI912532_1_2784610_2785392 or NZ_KI912532_1_3248902_3250452 or NZ_KI912532_1_615450_613840

12. Octanoyl-[acyl-carrier protein]:malonyl-[acyl-carrier-protein] C-acyltransferase (decarboxylating), EC 2.3.1.179, 2.3.1.41
   H+-c0 + Octanoyl-ACP + Malonyl-acyl-carrierprotein--c0 → CO2-c0 + 3-oxodecanoyl-acp-c0 + ACP-c0  (cytosol)
   Genes: NZ_KI912532_1_2278586_2280244 or NZ_KI912532_1_2698540_2699496 or NZ_KI912532_1_2701574_2702806 or NZ_KI912532_1_3248902_3250452 or NZ_KI912532_1_615450_613840 or NZ_KI912532_1_937636_936392

13. (3R)-3-Hydroxydecanoyl-[acyl-carrier-protein]:NADP+ oxidoreductase, EC 1.1.1.100
   H+-c0 + NADPH-c0 + 3-oxodecanoyl-acp-c0 → NADP-c0 + (R)-3-Hydroxydecanoyl-[acyl-carrier protein]-c0  (cytosol)
   Genes: NZ_KI912532_1_1567951_1567211 or NZ_KI912532_1_2278586_2280244 or NZ_KI912532_1_2700445_2701182 or NZ_KI912532_1_3248902_3250452 or NZ_KI912532_1_615450_613840

14. (3R)-3-Hydroxybutanoyl-[acyl-carrier-protein] hydro-lyase, EC 2.3.1.86
   (R)-3-Hydroxydecanoyl-[acyl-carrier protein]-c0 ⇌ H2O-c0 + (2E)-Decenoyl-[acp]-c0  (cytosol)
   Genes: NZ_KI912532_1_2278586_2280244 or NZ_KI912532_1_2838980_2838549 or NZ_KI912532_1_3248902_3250452 or NZ_KI912532_1_615450_613840

15. (3R)-3-Hydroxybutanoyl-[acyl-carrier-protein] hydro-lyase, EC 2.3.1.86
   D-3-Hydroxyhexanoyl-[acp]-c0 ⇌ H2O-c0 + (2E)-Hexenoyl-[acp]-c0  (cytosol)
   Genes: NZ_KI912532_1_2278586_2280244 or NZ_KI912532_1_2838980_2838549 or NZ_KI912532_1_3248902_3250452 or NZ_KI912532_1_615450_613840

16. (3R)-3-Hydroxypalmitoyl-[acyl-carrier-protein] hydro-lyase, EC 2.3.1.86
   R-3-hydroxypalmitoyl-acyl-carrierprotein--c0 ⇌ H2O-c0 + (2E)-Hexadecenoyl-[acp]-c0  (cytosol)
   Genes: NZ_KI912532_1_2278586_2280244 or NZ_KI912532_1_2838980_2838549 or NZ_KI912532_1_3248902_3250452 or NZ_KI912532_1_615450_613840

17. (3R)-3-Hydroxypalmitoyl-[acyl-carrier-protein] hydro-lyase, EC 2.3.1.86
   (R)-3-Hydroxytetradecanoyl-[acyl-carrier-protein]-c0 ⇌ H2O-c0 + (2E)-Tetradecenoyl-[acp]-c0  (cytosol)
   Genes: NZ_KI912532_1_2278586_2280244 or NZ_KI912532_1_2838980_2838549 or NZ_KI912532_1_3248902_3250452 or NZ_KI912532_1_615450_613840

18. (3R)-3-Hydroxypalmitoyl-[acyl-carrier protein] hydro-lyase, EC 4.2.1.59, 4.2.1.58, 4.2.1.60, 4.2.1.61
   R-3-hydroxypalmitoyl-acyl-carrierprotein--c0 ⇌ H2O-c0 + 2-Hexadecenoyl-[acyl-carrier protein]  (cytosol)
   Genes: NZ_KI912532_1_2838980_2838549

19. 3-hydroxyacyl-[acyl-carrier-protein] dehydratase (n-C4:0), EC 4.2.1.59, 4.2.1.58, 4.2.1.60, 4.2.1.61
   (R)-3-Hydroxyacyl-[acyl-carrier protein]-c0 ⇌ H2O-c0 + But-2-enoyl-[acyl-carrier protein]-c0  (cytosol)
   Genes: NZ_KI912532_1_2838980_2838549

20. Hexadecanoyl-[acyl-carrier protein]:malonyl-CoA C-acyltransferase(decarboxylating, oxoacyl- and enoyl-reducing), EC 1.3.1.9
   H+-c0 + NADH-c0 + (2E)-Hexadecenoyl-[acp]-c0 → NAD-c0 + hexadecanoyl-acp  (cytosol)
   Genes: NZ_KI912532_1_1936474_1935722 or NZ_KI912532_1_2278586_2280244 or NZ_KI912532_1_2784610_2785392 or NZ_KI912532_1_3248902_3250452 or NZ_KI912532_1_615450_613840

21. enoyl-[acyl-carrier-protein] reductase (NADH) (n-C12:1), EC 1.3.1.9
   H+-c0 + NADH-c0 + trans-3-cis-5-dodecenoyl-[acyl-carrier protein]-c0 ⇌ NAD-c0 + cis-dodec-5-enoyl-[acyl-carrier protein]  (cytosol)
   Genes: NZ_KI912532_1_1936474_1935722 or NZ_KI912532_1_2784610_2785392

22. 3-oxoacyl-[acyl-carrier-protein] synthase (n-C14:1), EC 2.3.1.179, 2.3.1.41
   H+-c0 + Malonyl-acyl-carrierprotein--c0 + cis-dodec-5-enoyl-[acyl-carrier protein] → CO2-c0 + ACP-c0 + 3-oxo-cis-myristol-7-eoyl-[acyl-carrier protein]-c0  (cytosol)
   Genes: NZ_KI912532_1_2701574_2702806 or NZ_KI912532_1_937636_936392

23. 3-oxoacyl-[acyl-carrier-protein] reductase (n-C14:1), EC 1.1.1.100
   H+-c0 + NADPH-c0 + 3-oxo-cis-myristol-7-eoyl-[acyl-carrier protein]-c0 ⇌ NADP-c0 + (R)-3-hydroxy-cis-myristol-7-eoyl-[acyl-carrier protein]-c0  (cytosol)
   Genes: NZ_KI912532_1_1567951_1567211 or NZ_KI912532_1_2700445_2701182

24. 3-hydroxyacyl-[acyl-carrier-protein] dehydratase (n-C14:1), EC 4.2.1.59, 4.2.1.58, 4.2.1.60, 4.2.1.61
   (R)-3-hydroxy-cis-myristol-7-eoyl-[acyl-carrier protein]-c0 → H2O-c0 + trans-3-cis-7-myristoleoyl-[acyl-carrier protein]-c0  (cytosol)
   Genes: NZ_KI912532_1_2838980_2838549

25. enoyl-[acyl-carrier-protein] reductase (NADH) (n-C14:1), EC 1.3.1.9
   H+-c0 + NADH-c0 + trans-3-cis-7-myristoleoyl-[acyl-carrier protein]-c0 ⇌ NAD-c0 + Tetradecenoyl-ACP  (cytosol)
   Genes: NZ_KI912532_1_1936474_1935722 or NZ_KI912532_1_2784610_2785392

26. 3-oxoacyl-[acyl-carrier-protein] synthase (n-C16:1), EC 2.3.1.179, 2.3.1.41
   H+-c0 + Malonyl-acyl-carrierprotein--c0 + Tetradecenoyl-ACP → CO2-c0 + ACP-c0 + 3-oxo-cis-palm-9-eoyl-[acyl-carrier protein]-c0  (cytosol)
   Genes: NZ_KI912532_1_2701574_2702806 or NZ_KI912532_1_937636_936392

27. 3-oxoacyl-[acyl-carrier-protein] reductase (n-C16:1), EC 1.1.1.100
   H+-c0 + NADPH-c0 + 3-oxo-cis-palm-9-eoyl-[acyl-carrier protein]-c0 ⇌ NADP-c0 + (R)-3-hydroxy-cis-palm-9-eoyl-[acyl-carrier protein]-c0  (cytosol)
   Genes: NZ_KI912532_1_1567951_1567211 or NZ_KI912532_1_2700445_2701182

28. 3-hydroxyacyl-[acyl-carrier-protein] dehydratase (n-C16:1), EC 4.2.1.59, 4.2.1.58, 4.2.1.60, 4.2.1.61
   (R)-3-hydroxy-cis-palm-9-eoyl-[acyl-carrier protein]-c0 → H2O-c0 + trans-3-cis-9-palmitoleoyl-[acyl-carrier protein]-c0  (cytosol)
   Genes: NZ_KI912532_1_2838980_2838549

29. enoyl-[acyl-carrier-protein] reductase (NADH) (n-C16:1), EC 1.3.1.9
   H+-c0 + NADH-c0 + trans-3-cis-9-palmitoleoyl-[acyl-carrier protein]-c0 ⇌ NAD-c0 + Hexadecenoyl-ACP  (cytosol)
   Genes: NZ_KI912532_1_1936474_1935722 or NZ_KI912532_1_2784610_2785392

30. 3-oxoacyl-[acyl-carrier-protein] synthase (n-C18:1), EC 2.3.1.179, 2.3.1.41
   H+-c0 + Malonyl-acyl-carrierprotein--c0 + Hexadecenoyl-ACP → CO2-c0 + ACP-c0 + 3-oxo-cis-vacc-11-enoyl-[acyl-carrier protein]-c0  (cytosol)
   Genes: NZ_KI912532_1_2701574_2702806 or NZ_KI912532_1_937636_936392

31. 3-oxoacyl-[acyl-carrier-protein] reductase (n-C18:1), EC 1.1.1.100
   H+-c0 + NADPH-c0 + 3-oxo-cis-vacc-11-enoyl-[acyl-carrier protein]-c0 ⇌ NADP-c0 + (R)-3-hydroxy-cis-vacc-11-enoyl-[acyl-carrier protein]-c0  (cytosol)
   Genes: NZ_KI912532_1_1567951_1567211 or NZ_KI912532_1_2700445_2701182

32. 3-hydroxyacyl-[acyl-carrier-protein] dehydratase (n-C18:1), EC 4.2.1.59, 4.2.1.58, 4.2.1.60, 4.2.1.61
   (R)-3-hydroxy-cis-vacc-11-enoyl-[acyl-carrier protein]-c0 → H2O-c0 + trans-3-cis-11-vacceoyl-[acyl-carrier protein]-c0  (cytosol)
   Genes: NZ_KI912532_1_2838980_2838549

33. enoyl-[acyl-carrier-protein] reductase (NADH) (n-C18:1), EC 1.3.1.9
   H+-c0 + NADH-c0 + trans-3-cis-11-vacceoyl-[acyl-carrier protein]-c0 ⇌ NAD-c0 + Octadecenoyl-ACP  (cytosol)
   Genes: NZ_KI912532_1_1936474_1935722 or NZ_KI912532_1_2784610_2785392

34. (3R)-3-Hydroxybutanoyl-[acyl-carrier protein]:NADP+ oxidoreductase, EC 1.1.1.100
   NADP-c0 + (R)-3-Hydroxybutanoyl-[acyl-carrier protein]-c0 ⇌ H+-c0 + NADPH-c0 + Acetoacetyl-ACP-c0  (cytosol)
   Genes: NZ_KI912532_1_1567951_1567211 or NZ_KI912532_1_2278586_2280244 or NZ_KI912532_1_2700445_2701182 or NZ_KI912532_1_3248902_3250452 or NZ_KI912532_1_615450_613840

35. Hexanoyl-[acyl-carrier protein]:malonyl-CoA C-acyltransferase(decarboxylating, oxoacyl- and enoyl-reducing), EC 1.3.1.9
   H+-c0 + NADH-c0 + (2E)-Hexenoyl-[acp]-c0 → NAD-c0 + Hexanoyl-ACP  (cytosol)
   Genes: NZ_KI912532_1_1936474_1935722 or NZ_KI912532_1_2278586_2280244 or NZ_KI912532_1_2784610_2785392 or NZ_KI912532_1_3248902_3250452 or NZ_KI912532_1_615450_613840

36. hexanoyl-[acyl-carrier protein]:malonyl-[acyl-carrier-protein] C-acyltransferase (decarboxylating), EC 2.3.1.179, 2.3.1.41
   H+-c0 + Hexanoyl-ACP + Malonyl-acyl-carrierprotein--c0 → CO2-c0 + 3-oxooctanoyl-acp-c0 + ACP-c0  (cytosol)
   Genes: NZ_KI912532_1_2278586_2280244 or NZ_KI912532_1_2698540_2699496 or NZ_KI912532_1_2701574_2702806 or NZ_KI912532_1_3248902_3250452 or NZ_KI912532_1_615450_613840 or NZ_KI912532_1_937636_936392

37. (3R)-3-Hydroxyoctanoyl-[acyl-carrier-protein]:NADP+ oxidoreductase, EC 1.1.1.100
   NADP-c0 + (R)-3-Hydroxyoctanoyl-[acyl-carrier protein]-c0 ⇌ H+-c0 + NADPH-c0 + 3-oxooctanoyl-acp-c0  (cytosol)
   Genes: NZ_KI912532_1_1567951_1567211 or NZ_KI912532_1_2278586_2280244 or NZ_KI912532_1_2700445_2701182 or NZ_KI912532_1_3248902_3250452 or NZ_KI912532_1_615450_613840

38. Decanoyl-[acyl-carrier protein]:malonyl-CoA C-acyltransferase(decarboxylating, oxoacyl- and enoyl-reducing), EC 1.3.1.9
   H+-c0 + NADH-c0 + (2E)-Decenoyl-[acp]-c0 → NAD-c0 + Decanoyl-ACP  (cytosol)
   Genes: NZ_KI912532_1_1936474_1935722 or NZ_KI912532_1_2278586_2280244 or NZ_KI912532_1_2784610_2785392 or NZ_KI912532_1_3248902_3250452 or NZ_KI912532_1_615450_613840

39. Decanoyl-[acyl-carrier protein]:malonyl-[acyl-carrier-protein] C-acyltransferase (decarboxylating), EC 2.3.1.179, 2.3.1.41
   H+-c0 + Decanoyl-ACP + Malonyl-acyl-carrierprotein--c0 → CO2-c0 + 3-oxododecanoyl-acp-c0 + ACP-c0  (cytosol)
   Genes: NZ_KI912532_1_2278586_2280244 or NZ_KI912532_1_2698540_2699496 or NZ_KI912532_1_2701574_2702806 or NZ_KI912532_1_3248902_3250452 or NZ_KI912532_1_615450_613840 or NZ_KI912532_1_937636_936392

40. (3R)-3-Hydroxydodecanoyl-[acyl-carrier-protein]:NADP+ oxidoreductase, EC 1.1.1.100
   NADP-c0 + D-3-Hydroxydodecanoyl-[acp]-c0 ⇌ H+-c0 + NADPH-c0 + 3-oxododecanoyl-acp-c0  (cytosol)
   Genes: NZ_KI912532_1_1567951_1567211 or NZ_KI912532_1_2278586_2280244 or NZ_KI912532_1_2700445_2701182 or NZ_KI912532_1_3248902_3250452 or NZ_KI912532_1_615450_613840

41. Acyl-[acyl-carrier-protein]:malonyl-[acyl-carrier-protein] C-acyltransferase (decarboxylating), EC 2.3.1.179, 2.3.1.41
   H+-c0 + Malonyl-acyl-carrierprotein--c0 + Acetyl-ACP-c0 → CO2-c0 + Acetoacetyl-ACP-c0 + ACP-c0  (cytosol)
   Genes: NZ_KI912532_1_2278586_2280244 or NZ_KI912532_1_2698540_2699496 or NZ_KI912532_1_2701574_2702806 or NZ_KI912532_1_3248902_3250452 or NZ_KI912532_1_615450_613840 or NZ_KI912532_1_937636_936392

42. acyl-[acyl-carrier-protein]:NAD+ oxidoreductase, EC 1.3.1.9
   H+-c0 + NADH-c0 + trans-2,3-Dehydroacyl-[acyl-carrier protein] → NAD-c0 + Acyl-[acyl-carrier protein]  (cytosol)
   Genes: NZ_KI912532_1_1936474_1935722 or NZ_KI912532_1_2784610_2785392

43. rxn07579, EC 1.3.1.9
   H+-c0 + NADH-c0 + (2E)-Octadecenoyl-[acp]-c0 → NAD-c0 + Stearoyl-[acyl-carrier protein]  (cytosol)
   Genes: NZ_KI912532_1_1936474_1935722 or NZ_KI912532_1_2784610_2785392

44. 3-oxoacyl-[acyl-carrier-protein] reductase (n-C12:1), EC 1.1.1.100
   H+-c0 + NADPH-c0 + 3-oxo-cis-dodec-5-enoyl-[acyl-carrier protein]-c0 ⇌ NADP-c0 + (R)-3-hydroxy-cis-dodec-5-enoyl-[acyl-carrier protein]-c0  (cytosol)
   Genes: NZ_KI912532_1_1567951_1567211 or NZ_KI912532_1_2700445_2701182

45. 3-hydroxyacyl-[acyl-carrier-protein] dehydratase (n-C12:1), EC 4.2.1.59, 4.2.1.58, 4.2.1.60, 4.2.1.61
   (R)-3-hydroxy-cis-dodec-5-enoyl-[acyl-carrier protein]-c0 → H2O-c0 + trans-3-cis-5-dodecenoyl-[acyl-carrier protein]-c0  (cytosol)
   Genes: NZ_KI912532_1_2838980_2838549

46. 3-oxoacyl-[acyl-carrier-protein] reductase (n-C18:0), EC 1.1.1.100
   H+-c0 + NADPH-c0 + 3-Oxooctadecanoyl-[acyl-carrier protein]-c0 ⇌ NADP-c0 + R-3-Hydroxyoctadecanoyl-acyl-carrierprotein--c0  (cytosol)
   Genes: NZ_KI912532_1_1567951_1567211 or NZ_KI912532_1_2700445_2701182

47. 3-hydroxyacyl-[acyl-carrier-protein] dehydratase (n-C18:0), EC 4.2.1.59, 4.2.1.58, 4.2.1.60, 4.2.1.61
   R-3-Hydroxyoctadecanoyl-acyl-carrierprotein--c0 → H2O-c0 + trans-octadec-2-enoyl-[acyl-carrier protein]  (cytosol)
   Genes: NZ_KI912532_1_2838980_2838549

48. 3-oxoacyl-[acyl-carrier-protein] synthase (n-C12:1), EC 2.3.1.179, 2.3.1.41
   H+-c0 + Malonyl-acyl-carrierprotein--c0 + cis-dec-3-enoyl-[acyl-carrier protein] → CO2-c0 + ACP-c0 + 3-oxo-cis-dodec-5-enoyl-[acyl-carrier protein]-c0  (cytosol)
   Genes: NZ_KI912532_1_2701574_2702806 or NZ_KI912532_1_937636_936392

49. 3-oxoacyl-[acyl-carrier-protein] synthase (n-C18:0), EC 2.3.1.179, 2.3.1.41
   H+-c0 + Malonyl-acyl-carrierprotein--c0 + Palmitoyl-ACP → CO2-c0 + ACP-c0 + 3-Oxooctadecanoyl-[acyl-carrier protein]-c0  (cytosol)
   Genes: NZ_KI912532_1_2701574_2702806 or NZ_KI912532_1_937636_936392

50. trans hexadecenoyl-[acp] reductase, EC 1.3.1.9
   H+-c0 + NADH-c0 + (2E)-Hexadecenoyl-[acp]-c0 → NAD-c0 + Palmitoyl-ACP  (cytosol)
   Genes: NZ_KI912532_1_1936474_1935722 or NZ_KI912532_1_2784610_2785392 Closed in the default model.

51. acyl-CoA oxidase (octadecanoyl-CoA), peroxisomal, EC 1.3.3.6
   H+-c0 + O2-c0 + strcoa-c0 → H2O2-c0 + (2E)-Octadecenoyl-CoA-c0  (cytosol)
   Genes: NZ_KI912532_1_343137_344297

52. b-ketoacyl synthetase (Iso-C14:0), EC 2.3.1.179, 2.3.1.41
   12 H+-c0 + 8 NADPH-c0 + 4 Malonyl-acyl-carrierprotein--c0 + Iso-C6:0 ACP → 4 H2O-c0 + 4 CO2-c0 + 8 NADP-c0 + 4 ACP-c0 + Iso-C14:0 ACP  (cytosol)
   Genes: NZ_KI912532_1_2701574_2702806 or NZ_KI912532_1_937636_936392

53. b-ketoacyl synthetase (Iso-C15:0), EC 2.3.1.179, 2.3.1.41
   12 H+-c0 + 8 NADPH-c0 + 4 Malonyl-acyl-carrierprotein--c0 + Iso-C7:0 ACP → 4 H2O-c0 + 4 CO2-c0 + 8 NADP-c0 + 4 ACP-c0 + iso-C15:0 ACP  (cytosol)
   Genes: NZ_KI912532_1_2701574_2702806 or NZ_KI912532_1_937636_936392

54. b-ketoacyl synthetase (C15:0), EC 2.3.1.179, 2.3.1.41
   15 H+-c0 + 10 NADPH-c0 + 5 Malonyl-acyl-carrierprotein--c0 + Fatty Acid (n-C5:0 ACP) → 5 H2O-c0 + 5 CO2-c0 + 10 NADP-c0 + 5 ACP-c0 + pentadecanoyl-ACP (n-C15:0ACP)  (cytosol)
   Genes: NZ_KI912532_1_2701574_2702806 or NZ_KI912532_1_937636_936392

55. b-ketoacyl synthetase (Iso-C16:0), EC 2.3.1.179, 2.3.1.41
   15 H+-c0 + 10 NADPH-c0 + 5 Malonyl-acyl-carrierprotein--c0 + Iso-C6:0 ACP → 5 H2O-c0 + 5 CO2-c0 + 10 NADP-c0 + 5 ACP-c0 + Iso-C16:0 ACP  (cytosol)
   Genes: NZ_KI912532_1_2701574_2702806 or NZ_KI912532_1_937636_936392

56. b-ketoacyl synthetase (C17:0), EC 2.3.1.179, 2.3.1.41
   18 H+-c0 + 12 NADPH-c0 + 6 Malonyl-acyl-carrierprotein--c0 + Fatty Acid (n-C5:0 ACP) → 6 H2O-c0 + 6 CO2-c0 + 12 NADP-c0 + 6 ACP-c0 + heptadecanoyl-ACP (n-C17:0ACP)  (cytosol)
   Genes: NZ_KI912532_1_2701574_2702806 or NZ_KI912532_1_937636_936392

57. MALONYL-ACPDECARBOX-RXN, EC 2.3.1.179, 2.3.1.41
   H+-c0 + Malonyl-acyl-carrierprotein--c0 → CO2-c0 + Acetyl-ACP-c0  (cytosol)
   Genes: NZ_KI912532_1_2701574_2702806 or NZ_KI912532_1_937636_936392

58. (3R)-3-Hydroxybutanoyl-[acyl-carrier-protein] hydro-lyase, EC 2.3.1.86
   (R)-3-Hydroxyoctanoyl-[acyl-carrier protein]-c0 → H2O-c0 + (2E)-Octenoyl-[acp]-c0  (cytosol)
   Genes: NZ_KI912532_1_2278586_2280244 or NZ_KI912532_1_2838980_2838549 or NZ_KI912532_1_3248902_3250452 or NZ_KI912532_1_615450_613840

59. acyl-CoA oxidase (hexadecanoyl-CoA), peroxisomal, EC 1.3.3.6
   O2-c0 + Palmitoyl-CoA-c0 → H2O2-c0 + (2E)-Hexadecenoyl-CoA-c0  (cytosol)
   Genes: NZ_KI912532_1_343137_344297

60. acyl-CoA oxidase, EC 1.3.3.6
   O2-c0 + Myristoyl-CoA-c0 → H2O2-c0 + (2E)-Tetradecenoyl-CoA-c0  (cytosol)
   Genes: NZ_KI912532_1_343137_344297

61. acyl-CoA oxidase (dodecanoyl-CoA), peroxisomal, EC 1.3.3.6
   O2-c0 + Lauroyl-CoA-c0 → H2O2-c0 + (2E)-Dodecenoyl-CoA-c0  (cytosol)
   Genes: NZ_KI912532_1_343137_344297

62. acyl-CoA oxidase (decanoyl-CoA), peroxisomal, EC 1.3.3.6
   O2-c0 + Decanoyl-CoA-c0 → H2O2-c0 + (2E)-Decenoyl-CoA-c0  (cytosol)
   Genes: NZ_KI912532_1_343137_344297

Subsystem: (5Z)-dodecenoate biosynthesis II